AGORA2 Staphylococcus aureus subsp aureus CIGC345D: Cell wall biosynthesis
Organism: Staphylococcus aureus subsp aureus CIGC345D
74 reactions and 32 genes.

- N-Acetyl-beta-D-mannosaminyl-1,4-N-acetyl-D- glucosaminyldiphosphoundecaprenol + 45 CDPglycerol <-> 45 CMP + 45 H+ + Prenol-45n teichoic acid in the cytosol. CDP-glycerol polyglycerophosphate glycerophosphotransferase, encoded by unknown gene and DH57_RS06545. MetaNetX MNXR28650.
- 45 D-alanine + 45 ATP + Prenol-45n teichoic acid -> 45 AMP + 45 H2O + 45 Diphosphate + Prenol-45n teichoic acid-alanine substituted in the cytosol. D-alanine-polyphosphoribitol ligase, encoded by DH57_RS10840 and DH57_RS10835 and DH57_RS10830 and DH57_RS10825. MetaNetX MNXR28649.
- Peptidoglycan polymer (n-1 subunits) + Prenol-45n teichoic acid-alanine substituted <-> glycerol teichoic acid (n=45), linked, D-ala substituted + Undecaprenyl phosphate in the cytosol. Teichoic acid D-alanine substituted export, encoded by (DH57_RS06550 or DH57_RS15535) and (DH57_RS15540 or DH57_RS06555). MetaNetX MNXR28654.
- UDP-N-acetyl-alpha-D-glucosamine(2-) + Undecaprenyl phosphate -> UMP + Undecaprenyl diphospho N-acetyl-glucosamine in the cytosol. UDP-N-acetylglucosamine:undecaprenylphosphate N-acetylglucosamine -1-phosphate transferase (EC 2.7.8.33), encoded by DH57_RS06035. MetaNetX MNXR81467.
- H2O + 30 UDP-N-acetyl-D-galactosamine(2-) + 30 UDPglucose <-> minor teichoic acid (acetylgalactosamine glucose phosphate, n=30) + 30 UDP + 30 UMP in the cytosol. Minor teichoic acid synthesis (n=30), no gene assigned. MetaNetX MNXR84311.
- 45 UDP-N-acetyl-D-galactosamine(2-) + 45 UDP-D-glucuronate <-> 45 H+ + teichuronic acid (GlcA + GalNac, 45 repeating unit) + 45 UDP + 45 UMP in the cytosol. teichuronic acid n=45 unlinked GalNAc-GlcA repeated, encoded by unknown genes and DH57_RS08755 and unknown genes. MetaNetX MNXR67395.
- UDP-N-acetylmuramoyl-L-alanyl-gamma-D-glutamyl-L-lysyl-D-alanyl-D-alanine + Undecaprenyl phosphate -> Undecaprenyl-diphospho-N-acetylmuramoyl-L-alanyl-gamma-D-glutamyl-L-lysyl-D-alanyl-D-alanine + UMP in the cytosol. phospho-N-acetylmuramoyl-pentapeptide-transferase (gamma-glutamate) (EC 2.7.8.13), encoded by DH57_RS12020. MetaNetX MNXR55822.
- Undecaprenyl-diphospho-N-acetylmuramoyl-L-alanyl-gamma-D-glutamyl-L-lysyl-D-alanyl-D-alanine + UDP-N-acetyl-alpha-D-glucosamine(2-) -> H+ + Undecaprenyl-diphospho-N-acetylmuramoyl-(N-acetylglucosamine)-L-alanyl-gamma-D-glutamyl-L-lysyl-D-alanyl-D-alanine + UDP in the cytosol. UDP-N-acetylglucosamine-N-acetylmuramyl-(pentapeptide)pyrophosphoryl-undecaprenol N-acetylglucosamine transferase (EC 2.4.1.227), encoded by DH57_RS13210. MetaNetX MNXR55984.
- ATP + Ammonium + Undecaprenyl-diphospho-N-acetylmuramoyl-(N-acetylglucosamine)-L-alanyl-gamma-D-glutamyl-L-lysyl-D-alanyl-D-alanine -> ADP + H+ + phosphate + Undecaprenyl-diphospho-N-acetylmuramoyl-(N-acetylglucosamine)-L-alanyl-D-isoglutaminyl-L-lysyl-D-alanyl-D-alanine in the cytosol. glutamine synthetase (uaaGgla) (EC 6.3.1.2), encoded by DH57_RS12650. MetaNetX MNXR83020.
- Undecaprenyl phosphate + UDP-N-acetylmuramoyl-L-alanyl-D-glutamyl-meso-2,6-diaminopimeloyl-D-alanyl-D-alanine -> Undecaprenyl-diphospho-N-acetylmuramoyl-L-alanyl-D-glutamyl-meso-2,6-diaminopimeloyl-D-alanyl-D-alanine + UMP in the cytosol. phospho-N-acetylmuramoyl-pentapeptide-transferase (meso-2,6-diaminopimelate) (EC 2.7.8.13), encoded by DH57_RS12020. MetaNetX MNXR4101.
- UDP-N-acetyl-alpha-D-glucosamine(2-) + Undecaprenyl-diphospho-N-acetylmuramoyl-L-alanyl-D-glutamyl-meso-2,6-diaminopimeloyl-D-alanyl-D-alanine -> H+ + Undecaprenyl-diphospho-N-acetylmuramoyl-(N-acetylglucosamine)-L-ala-D-glu-meso-2,6-diaminopimeloyl-D-ala-D-ala + UDP in the cytosol. UDP-N-acetylglucosamine-N-acetylmuramyl-(pentapeptide)pyrophosphoryl-undecaprenol N-acetylglucosamine transferase (EC 2.4.1.227), encoded by DH57_RS13210. MetaNetX MNXR55985.
- ATP + Ammonium + Undecaprenyl-diphospho-N-acetylmuramoyl-(N-acetylglucosamine)-L-ala-D-glu-meso-2,6-diaminopimeloyl-D-ala-D-ala -> ADP + H+ + phosphate + Undecaprenyl-diphospho-N-acetylmuramoyl-(N-acetylglucosamine)-L-alanyl-D-glutaminyl-meso-2,6-diaminopimeloyl-D-alanyl-D-alanine in the cytosol. glutamine synthetase (uaagmda) (EC 6.3.1.2), encoded by DH57_RS12650. MetaNetX MNXR83021.
- Peptidoglycan polymer (n-1 subunits) + H+ + Undecaprenyl-diphospho-N-acetylmuramoyl-(N-acetylglucosamine)-L-ala-D-glu-meso-2,6-diaminopimeloyl-D-ala-D-ala -> Peptidoglycan polymer (n subunits) + CO2 + Undecaprenyl diphosphate in the cytosol. Peptidoglycan subunit synthesis, encoded by DH57_RS13360 or DH57_RS14675. MetaNetX MNXR67415.
- H2O + Undecaprenyl diphosphate -> H+ + phosphate + Undecaprenyl phosphate in the cytosol. undecaprenyl-diphosphatase (EC 3.6.1.27), encoded by DH57_RS06335. MetaNetX MNXR55989.
- Peptidoglycan polymer (n-1 subunits) + Prenol-45n teichoic acid-glucose substituted <-> glycerol teichoic acid (n=45), linked, glucose substituted + Undecaprenyl phosphate in the cytosol. Teichoic acid glucose substituted export, encoded by (DH57_RS15540 or DH57_RS06555) and (DH57_RS06550 or DH57_RS15535). MetaNetX MNXR28653.
- Peptidoglycan polymer (n-1 subunits) + Prenol-45n teichoic acid <-> glycerol teichoic acid (n=45), linked, unsubstituted + Undecaprenyl phosphate in the cytosol. Teichoic acid unsubstituted export, encoded by (DH57_RS06550 or DH57_RS15535) and (DH57_RS15540 or DH57_RS06555). MetaNetX MNXR28652.
- Prenol-45n teichoic acid + 45 UDPglucose <-> 45 H+ + Prenol-45n teichoic acid-glucose substituted + 45 UDP in the cytosol. Polyglycerol-phosphate alpha-glucosyltransferase, encoded by DH57_RS11320 or DH57_RS06950 or DH57_RS06955. MetaNetX MNXR80491.
- Acetyl-CoA + D-Glucosamine 1-phosphate -> N-Acetyl-D-glucosamine 1-phosphate + CoA + H+ in the cytosol. glucosamine-1-phosphate N-acetyltransferase (EC 2.3.1.157), encoded by 931457.3.2588_5_4.peg. MetaNetX MNXR2417.
- ATP + Ammonium + Undecaprenyl-diphospho-N-acetylmuramoyl-(N-acetylglucosamine)-L-alanyl-D-glutamyl-L-lysyl-D-alanyl-D-alanine -> ADP + H+ + phosphate + Undecaprenyl-diphospho-N-acetylmuramoyl-(N-acetylglucosamine)-L-alanyl-D-glutaminyl-L-lysyl-D-alanyl-D-alanine in the cytosol. glutamine synthetase (uaaAgld) (EC 6.3.1.2), encoded by DH57_RS12650. MetaNetX MNXR83019.
- Glycerol 3-phosphate + fa6coa,Iso-C16:0 CoA Isohexadecanoyl-CoA <-> 1-hexadecanoyl-sn-glycerol 3-phosphate + CoA in the cytosol. Hexadecanoyl(palmitoyl)-glycerol-3-phosphate O-acyltransferase, encoded by DH57_RS12250 and DH57_RS12890. MetaNetX MNXR80496.
- 1,2-Diisoheptadecanoyl-sn-glycerol + UDPglucose <-> H+ + Monoglucosyl-1,2 diisoheptadecanoylglycerol + UDP in the cytosol. isoheptadecanoyl-UDP-glucosyltransferase (monoglucosyl), encoded by DH57_RS11220. MetaNetX MNXR80528.
- Monoglucosyl-1,2 diisoheptadecanoylglycerol + UDPglucose <-> Diglucosyl-1,2 diisoheptadecanoylglycerol + H+ + UDP in the cytosol. isoheptadecanoyl-UDP-glucosyltransferase (diglucosyl), encoded by DH57_RS11220. MetaNetX MNXR80519.
- 24 CDPglycerol + Diglucosyl-1,2 diisoheptadecanoylglycerol <-> 24 CMP + 24 H+ + Isoheptadecanoyllipoteichoic acid (n=24), linked, unsubstituted in the cytosol. isoheptadecanoyl-lipoteichoic acid synthesis (n=24), linked, unsubstituted (EC 2.7.8.12), no gene assigned. MetaNetX MNXR28749.
- Isoheptadecanoyllipoteichoic acid (n=24), linked, unsubstituted + 24 UDPglucose <-> 24 H+ + Isoheptadecanoyllipoteichoic acid (n=24), linked, glucose substituted + 24 UDP in the cytosol. Isoheptadecanoyl-lipoteichoic acid synthesis n=24 linked glucose substituted, encoded by DH57_RS06955 or DH57_RS06950 or DH57_RS11320. MetaNetX MNXR80537.
- 24 D-alanine + 24 ATP + Isoheptadecanoyllipoteichoic acid (n=24), linked, unsubstituted -> 24 AMP + 24 H2O + Isoheptadecanoyllipoteichoic acid (n=24), linked, D-alanine substituted + 24 Diphosphate in the cytosol. Isoheptadecanoyl-lipoteichoic acid synthesis n=24 unlinked D-alanine substituted, encoded by DH57_RS10840. MetaNetX MNXR28776.
- Isoheptadecanoyllipoteichoic acid (n=24), linked, unsubstituted + 24 UDP-N-acetyl-alpha-D-glucosamine(2-) <-> 24 H+ + Isoheptadecanoyllipoteichoic acid (n=24), linked, N-acetyl-D-glucosamine + 24 UDP in the cytosol. isoheptadecanoyl-lipoteichoic acid synthesis (n=24), linked, N-acetylglucosamine substituted (EC 2.7.8.-), encoded by DH57_RS06035. MetaNetX MNXR67457.
- 1,2-Diisopentadecanoyl-sn-glycerol + UDPglucose <-> H+ + Monoglucosyl-1,2 diisopentadecanoylglycerol + UDP in the cytosol. isopentadecanoyl-UDP-glucosyltransferase (monoglucosyl), encoded by DH57_RS11220. MetaNetX MNXR80531.
- Monoglucosyl-1,2 diisopentadecanoylglycerol + UDPglucose <-> Diglucosyl-1,2 diisopentadecanoylglycerol + H+ + UDP in the cytosol. isopentadecanoyl-UDP-glucosyltransferase (diglucosyl), encoded by DH57_RS11220. MetaNetX MNXR80522.
- 1,2-Diisotetradecanoyl-sn-glycerol + UDPglucose <-> H+ + Monoglucosyl-1,2 diisotetradecanoylglycerol + UDP in the cytosol. isotetradecanoyl-UDP-glucosyltransferase (monoglucosyl), encoded by DH57_RS11220. MetaNetX MNXR80530.
- Monoglucosyl-1,2 diisotetradecanoylglycerol + UDPglucose <-> Diglucosyl-1,2 diisotetradecanoylglycerol + H+ + UDP in the cytosol. isotetradecanoyl-UDP-glucosyltransferase (diglucosyl), encoded by DH57_RS11220. MetaNetX MNXR80521.
- 1,2-Diisohexadecanoyl-sn-glycerol + UDPglucose <-> H+ + Monoglucosyl-1,2 diisohexadecanoylglycerol + UDP in the cytosol. isohexadecanoyl-UDP-glucosyltransferase (monoglucosyl), encoded by DH57_RS11220. MetaNetX MNXR80533.
- Monoglucosyl-1,2 diisohexadecanoylglycerol + UDPglucose <-> Diglucosyl-1,2 diisohexadecanoylglycerol + H+ + UDP in the cytosol. isohexadecanoyl-UDP-glucosyltransferase (diglucosyl), encoded by DH57_RS11220. MetaNetX MNXR80524.
- 1,2-Diacyl-sn-glycerol (ditetradecanoyl, n-C14:0) + UDPglucose <-> H+ + Monoglucosyl-1,2 dimyristoylglycerol + UDP in the cytosol. Myristoyl-UDP-glucosyltransferase monoglucosyl, encoded by DH57_RS11220. MetaNetX MNXR80526.
- Monoglucosyl-1,2 dimyristoylglycerol + UDPglucose <-> Diglucosyl-1,2 dimyristoylglycerol + H+ + UDP in the cytosol. Myristoyl-UDP-glucosyltransferase diglucosyl, encoded by DH57_RS11220. MetaNetX MNXR80517.
- D-Glucosamine 1-phosphate <-> D-Glucosamine 6-phosphate in the cytosol. phosphoglucosamine mutase (EC 5.4.2.10), encoded by 931457.3.1259_3.peg or 931457.3.2565_3.peg. MetaNetX MNXR4183.
- 1,2-Diacyl-sn-glycerol (dihexadecanoyl, n-C16:0) + UDPglucose <-> H+ + Monoglucosyl-1,2 dipalmitoylglycerol + UDP in the cytosol. Palmitoyl-UDP-glucosyltransferase monoglucosyl, encoded by DH57_RS11220. MetaNetX MNXR80525.
- Monoglucosyl-1,2 dipalmitoylglycerol + UDPglucose <-> Diglucosyl-1,2 dipalmitoylglycerol + H+ + UDP in the cytosol. Palmitoyl-UDP-glucosyltransferase diglucosyl, encoded by DH57_RS11220. MetaNetX MNXR80516.
- Glycerol 3-phosphate + Stearoyl-CoA (n-C18:0CoA) -> 1-octadecanoyl-sn-glycerol 3-phosphate + CoA in the cytosol. Stearoyl-glycerol-3-phosphate O-acyltransferase, encoded by DH57_RS12890 and DH57_RS12250. MetaNetX MNXR92341.
- 1,2-Diacyl-sn-glycerol (dioctadecanoyl, n-C18:0) + UDPglucose -> H+ + Monoglucosyl-1,2 distearoylglycerol + UDP in the cytosol. Stearoyl-UDP-glucosyltransferase monoglucosyl, encoded by DH57_RS11220. MetaNetX MNXR94335.
- Monoglucosyl-1,2 distearoylglycerol + UDPglucose -> Diglucosyl-1,2 distearoylglycerol + H+ + UDP in the cytosol. Stearoyl-UDP-glucosyltransferase diglucosyl, encoded by DH57_RS11220. MetaNetX MNXR80518.
- 24 CDPglycerol + Diglucosyl-1,2 distearoylglycerol <-> 24 CMP + 24 H+ + Stearoyllipoteichoic acid (n=24), linked, unsubstituted in the cytosol. stearoyl-lipoteichoic acid synthesis (n=24), linked, unsubstituted (EC 2.7.8.12), no gene assigned. MetaNetX MNXR28748.
- Stearoyllipoteichoic acid (n=24), linked, unsubstituted + 24 UDPglucose <-> 24 H+ + Stearoyllipoteichoic acid (n=24), linked, glucose substituted + 24 UDP in the cytosol. Stearoyl-lipoteichoic acsd synthesis n=24 linked glucose substituted, encoded by DH57_RS11320 or DH57_RS06950 or DH57_RS06955. MetaNetX MNXR80536.
- 24 D-alanine + 24 ATP + Stearoyllipoteichoic acid (n=24), linked, unsubstituted -> 24 AMP + 24 H2O + 24 Diphosphate + Stearoyllipoteichoic acid (n=24), linked, D-alanine substituted in the cytosol. Stearoyl-lipoteichoic acid synthesis n=24 unlinked D-alanine substituted, encoded by DH57_RS10840. MetaNetX MNXR28775.
- Stearoyllipoteichoic acid (n=24), linked, unsubstituted + 24 UDP-N-acetyl-alpha-D-glucosamine(2-) <-> 24 H+ + Stearoyllipoteichoic acid (n=24), linked, N-acetyl-D-glucosamine + 24 UDP in the cytosol. stearoyl-lipoteichoic acid synthesis (n=24), linked, N-acetylglucosamine substituted (EC 2.7.8.-), encoded by DH57_RS06035. MetaNetX MNXR67456.
- Glycerol 3-phosphate + Tetradecanoyl-CoA (n-C14:0CoA) <-> 1-tetradecanoyl-sn-glycerol 3-phosphate + CoA in the cytosol. Tetradecanoyl-CoA(myristoyl)-glycerol-3-phosphate O-acyltransferase, encoded by DH57_RS12250 and DH57_RS12890. MetaNetX MNXR28660.
- 24 CDPglycerol + Diglucosyl-1,2 dianteisoheptadecanoylglycerol <-> Anteisoheptadecanoyllipoteichoic acid (n=24), linked, unsubstituted + 24 CMP + 24 H+ in the cytosol. anteisoheptadecanoyl-lipoteichoic acid synthesis (n=24), linked, unsubstituted (EC 2.7.8.12), no gene assigned. MetaNetX MNXR28750.
- Anteisoheptadecanoyllipoteichoic acid (n=24), linked, unsubstituted + 24 UDPglucose <-> Anteisoheptadecanoyllipoteichoic acid (n=24), linked, glucose substituted + 24 H+ + 24 UDP in the cytosol. Anteisoheptadecanoyl-lipoteichoic acid synthesis n=24 linked glucose substituted, encoded by DH57_RS11320 or DH57_RS06955 or DH57_RS06950. MetaNetX MNXR80538.
- Anteisoheptadecanoyllipoteichoic acid (n=24), linked, unsubstituted + 24 D-alanine + 24 ATP -> Anteisoheptadecanoyllipoteichoic acid (n=24), linked, D-alanine substituted + 24 AMP + 24 H2O + 24 Diphosphate in the cytosol. Anteisoheptadecanoyl-lipoteichoic acid synthesis n=24 unlinked D-alanine substituted, encoded by DH57_RS10840. MetaNetX MNXR28777.
- Anteisoheptadecanoyllipoteichoic acid (n=24), linked, unsubstituted + 24 UDP-N-acetyl-alpha-D-glucosamine(2-) <-> Anteisoheptadecanoyllipoteichoic acid (n=24), linked, N-acetyl-D-glucosamine + 24 H+ + 24 UDP in the cytosol. anteisoheptadecanoyl-lipoteichoic acid synthesis (n=24), linked, N-acetylglucosamine substituted (EC 2.7.8.-), encoded by DH57_RS06035. MetaNetX MNXR67458.
- Myristoyllipoteichoic acid (n=24), linked, unsubstituted + 24 UDPglucose <-> 24 H+ + Myristoyllipoteichoic acid (n=24), linked, glucose substituted + 24 UDP in the cytosol. Myristoyl-lipoteichoic acid synthesis n=24 linked glucose substituted, encoded by DH57_RS06955 or DH57_RS06950 or DH57_RS11320. MetaNetX MNXR80535.
- Palmitoyllipoteichoic acid (n=24), linked, unsubstituted + 24 UDPglucose <-> 24 H+ + Palmitoyllipoteichoic acid (n=24), linked, glucose substituted + 24 UDP in the cytosol. Palmitoyl-lipoteichoic acid synthesis n=24 linked glucose substituted, encoded by DH57_RS11320 or DH57_RS06950 or DH57_RS06955. MetaNetX MNXR80534.
- Anteisopentadecanoyllipoteichoic acid (n=24), linked, unsubstituted + 24 UDPglucose <-> Anteisopentadecanoyllipoteichoic acid (n=24), linked, glucose substituted + 24 H+ + 24 UDP in the cytosol. Anteisopentadecanoyl-lipoteichoic acid synthesis n=24 linked glucose substituted, encoded by DH57_RS11320 or DH57_RS06950 or DH57_RS06955. MetaNetX MNXR80541.
- Isotetradecanoyllipoteichoic acid (n=24), linked, unsubstituted + 24 UDPglucose <-> 24 H+ + Isotetradecanoyllipoteichoic acid (n=24), linked, glucose substituted + 24 UDP in the cytosol. Isotetradecanoyl-lipoteichoic acid synthesis n=24 linked glucose substituted, encoded by DH57_RS11320 or DH57_RS06950 or DH57_RS06955. MetaNetX MNXR80539.
- Isopentadecanoyllipoteichoic acid (n=24), linked, unsubstituted + 24 UDPglucose <-> 24 H+ + Isopentadecanoyllipoteichoic acid (n=24), linked, glucose substituted + 24 UDP in the cytosol. Isopentadecanoyl-lipoteichoic acid synthesis n=24 linked glucose substituted, encoded by DH57_RS06950 or DH57_RS06955 or DH57_RS11320. MetaNetX MNXR80540.
- Isohexadecanoyllipoteichoic acid (n=24), linked, unsubstituted + 24 UDPglucose <-> 24 H+ + Isohexadecanoyllipoteichoic acid (n=24), linked, glucose substituted + 24 UDP in the cytosol. Isohexadecanoyl-lipoteichoic acid synthesis n=24 linked glucose substituted, encoded by DH57_RS11320 or DH57_RS06955 or DH57_RS06950. MetaNetX MNXR80542.
- 24 D-alanine + 24 ATP + Myristoyllipoteichoic acid (n=24), linked, unsubstituted -> 24 AMP + 24 H2O + Myristoyllipoteichoic acid (n=24), linked, D-alanine substituted + 24 Diphosphate in the cytosol. Myristoyl-lipoteichoic acid synthesis n=24 unlinked D-alanine substituted, encoded by DH57_RS10840. MetaNetX MNXR94336.
- 24 D-alanine + 24 ATP + Palmitoyllipoteichoic acid (n=24), linked, unsubstituted -> 24 AMP + 24 H2O + Palmitoyllipoteichoic acid (n=24), linked, D-alanine substituted + 24 Diphosphate in the cytosol. Palmitoyl-lipoteichoic acid synthesis n=24 unlinked D-alanine substituted, encoded by DH57_RS10840. MetaNetX MNXR28773.
- Anteisopentadecanoyllipoteichoic acid (n=24), linked, unsubstituted + 24 D-alanine + 24 ATP -> Anteisopentadecanoyllipoteichoic acid (n=24), linked, D-alanine substituted + 24 AMP + 24 H2O + 24 Diphosphate in the cytosol. Anteisopentadecanoyl-lipoteichoic acid synthesis n=24 unlinked D-alanine substituted, encoded by DH57_RS10840. MetaNetX MNXR80543.
- 24 D-alanine + 24 ATP + Isotetradecanoyllipoteichoic acid (n=24), linked, unsubstituted -> 24 AMP + 24 H2O + Isotetradecanoyllipoteichoic acid (n=24), linked, D-alanine substituted + 24 Diphosphate in the cytosol. Isotetradecanoyl-lipoteichoic acid synthesis n=24 unlinked D-alanine substituted, encoded by DH57_RS10840. MetaNetX MNXR28778.
- 24 D-alanine + 24 ATP + Isopentadecanoyllipoteichoic acid (n=24), linked, unsubstituted -> 24 AMP + 24 H2O + Isopentadecanoyllipoteichoic acid (n=24), linked, D-alanine substituted + 24 Diphosphate in the cytosol. Isopentadecanoyl-lipoteichoic acid synthesis n=24 unlinked D-alanine substituted, encoded by DH57_RS10840. MetaNetX MNXR28779.
- 24 D-alanine + 24 ATP + Isohexadecanoyllipoteichoic acid (n=24), linked, unsubstituted -> 24 AMP + 24 H2O + Isohexadecanoyllipoteichoic acid (n=24), linked, D-alanine substituted + 24 Diphosphate in the cytosol. Isohexadecanoyl-lipoteichoic acid synthesis n=24 unlinked D-alanine substituted, encoded by DH57_RS10840. MetaNetX MNXR28781.
- Myristoyllipoteichoic acid (n=24), linked, unsubstituted + 24 UDP-N-acetyl-alpha-D-glucosamine(2-) <-> 24 H+ + Myristoyllipoteichoic acid (n=24), linked, N-acetyl-D-glucosamine + 24 UDP in the cytosol. myristoyl-lipoteichoic acid synthesis (n=24), linked, N-acetylglucosamine substituted (EC 2.7.8.-), encoded by DH57_RS06035. MetaNetX MNXR67455.
- Palmitoyllipoteichoic acid (n=24), linked, unsubstituted + 24 UDP-N-acetyl-alpha-D-glucosamine(2-) <-> 24 H+ + Palmitoyllipoteichoic acid (n=24), linked, N-acetyl-D-glucosamine + 24 UDP in the cytosol. palmitoyl-lipoteichoic acid synthesis (n=24), linked, N-acetylglucosamine substituted (EC 2.7.8.-), encoded by DH57_RS06035. MetaNetX MNXR67454.
- Anteisopentadecanoyllipoteichoic acid (n=24), linked, unsubstituted + 24 UDP-N-acetyl-alpha-D-glucosamine(2-) <-> Anteisopentadecanoyllipoteichoic acid (n=24), linked, N-acetyl-D-glucosamine + 24 H+ + 24 UDP in the cytosol. anteisopentadecanoyl-lipoteichoic acid synthesis (n=24), linked, N-acetylglucosamine substituted (EC 2.7.8.-), encoded by DH57_RS06035. MetaNetX MNXR67461.
- Isotetradecanoyllipoteichoic acid (n=24), linked, unsubstituted + 24 UDP-N-acetyl-alpha-D-glucosamine(2-) <-> 24 H+ + Isotetradecanoyllipoteichoic acid (n=24), linked, N-acetyl-D-glucosamine + 24 UDP in the cytosol. isotetradecanoyl-lipoteichoic acid synthesis (n=24), linked, N-acetylglucosamine substituted (EC 2.7.8.-), encoded by DH57_RS06035. MetaNetX MNXR67459.
- Isopentadecanoyllipoteichoic acid (n=24), linked, unsubstituted + 24 UDP-N-acetyl-alpha-D-glucosamine(2-) <-> 24 H+ + Isopentadecanoyllipoteichoic acid (n=24), linked, N-acetyl-D-glucosamine + 24 UDP in the cytosol. isopentadecanoyl-lipoteichoic acid synthesis (n=24), linked, N-acetylglucosamine substituted (EC 2.7.8.-), encoded by DH57_RS06035. MetaNetX MNXR67460.
- Isohexadecanoyllipoteichoic acid (n=24), linked, unsubstituted + 24 UDP-N-acetyl-alpha-D-glucosamine(2-) <-> 24 H+ + Isohexadecanoyllipoteichoic acid (n=24), linked, N-acetyl-D-glucosamine + 24 UDP in the cytosol. isohexadecanoyl-lipoteichoic acid synthesis (n=24), linked, N-acetylglucosamine substituted (EC 2.7.8.-), encoded by DH57_RS06035. MetaNetX MNXR67462.
- H+ + NADPH + UDP-N-acetyl-3-O-(1-carboxyvinyl)-D-glucosamine -> NADP+ + UDP-N-acetylmuramate in the cytosol. UDP-N-acetylenolpyruvoylglucosamine reductase (EC 1.1.1.158), encoded by DH57_RS06080. MetaNetX MNXR55988.
- L-alanine + ATP + UDP-N-acetylmuramate -> ADP + H+ + phosphate + UDP-N-acetylmuramoyl-L-alanine in the cytosol. UDP-N-acetylmuramoyl-L-alanine synthetase (EC 6.3.2.8), encoded by DH57_RS14725. MetaNetX MNXR55986.
- ATP + D-Glutamate + UDP-N-acetylmuramoyl-L-alanine -> ADP + H+ + phosphate + UDP-N-acetylmuramoyl-L-alanyl-D-glutamate in the cytosol. UDP-N-acetylmuramoyl-L-alanyl-D-glutamate synthetase (EC 6.3.2.9), encoded by DH57_RS12025. MetaNetX MNXR5205.
- meso-2,6-Diaminoheptanedioate + ATP + UDP-N-acetylmuramoyl-L-alanyl-D-glutamate -> ADP + H+ + phosphate + UDP-N-acetylmuramoyl-L-alanyl-D-gamma-glutamyl-meso-2,6-diaminopimelate in the cytosol. UDP-N-acetylmuramoyl-L-alanyl-D-glutamyl-meso-2,6-diaminopimelate synthetase (EC 6.3.2.13), no gene assigned. MetaNetX MNXR5186.
- D-Alanyl-D-alanine + ATP + UDP-N-acetylmuramoyl-L-alanyl-D-gamma-glutamyl-meso-2,6-diaminopimelate -> ADP + H+ + phosphate + UDP-N-acetylmuramoyl-L-alanyl-D-glutamyl-meso-2,6-diaminopimeloyl-D-alanyl-D-alanine in the cytosol. UDP-N-acetylmuramoyl-L-alanyl-D-glutamyl-meso-2,6-diaminopimeloyl-D-alanyl-D-alanine synthetase (EC 6.3.2.15), no gene assigned. MetaNetX MNXR5251.
- Farnesyl diphosphate + 8 Isopentenyl diphosphate -> 8 Diphosphate + Undecaprenyl diphosphate in the cytosol. Undecaprenyl diphosphate synthase (EC 2.5.1.31), encoded by DH57_RS12410. MetaNetX MNXR55990.
- 2-Octaprenyl-6-methoxy-1,4-benzoquinone + S-Adenosyl-L-methionine -> 2-Octaprenyl-3-methyl-6-methoxy-1,4-benzoquinone + S-Adenosyl-L-homocysteine + H+ in the cytosol. URFGTT (EC 2.1.1.-), encoded by 931457.3.1894_13.peg or 931457.3.780_13.peg. MetaNetX MNXR56039.